Reactions with no subsystem in Prevotella bryantii B14
Subsystem of AGORA 1.03 Prevotella bryantii B14, a genome-scale metabolic model of Prevotella bryantii B14. It holds 5 reactions and 23 genes.

1. ATP synthase (four protons for one ATP)
   ADP [cytosol] + 4 H+ [extracellular space] + phosphate [cytosol] -> ATP [cytosol] + H2O [cytosol] + 3 H+ [cytosol]
   Genes: 752555.5.peg.1212 and 752555.5.peg.1213 and 752555.5.peg.1214 and 752555.5.peg.1215 and 752555.5.peg.1217 and 752555.5.peg.1218 and 752555.5.peg.2009 and 752555.5.peg.2010 and 752555.5.peg.2011

2. cytochrome oxidase bd (ubiquinol-8: 2 protons)
   2 H+ [cytosol] + 0.5 O2 [cytosol] + Ubiquinol-8 [cytosol] -> H2O [cytosol] + 2 H+ [extracellular space] + Ubiquinone-8 [cytosol]
   Genes: g.3220.peg.75 or g.3220.peg.2030

3. cytochrome oxidase bd (menaquinol-8: 2 protons)
   2 H+ [cytosol] + Menaquinol 8 [cytosol] + 0.5 O2 [cytosol] -> H2O [cytosol] + 2 H+ [extracellular space] + Menaquinone 8 [cytosol]
   Genes: g.3220.peg.75 or g.3220.peg.2030

4. biomass262
   0.0030965 10-Formyltetrahydrofolate + 0.0030965 2-Demethylmenaquinone 8 + 0.0030965 5-Methyltetrahydrofolate + 0.0030965 acyl carrier protein + 0.025011 Peptidoglycan polymer (n subunits) + 0.0030965 Adenosylcobalamin + 0.42793 L-alanine + 0.0030965 S-Adenosyl-L-methionine + 0.2467 L-argininium(1+) + 0.20083 L-asparagine + 0.20083 L-aspartate(1-) + 40.1102 ATP + 0.0030965 calcium(2+) + 0.0030965 Chloride + 0.010648 cardiolipin (tetraoctadecanoyl, n-C18:0) + 0.010648 cardiolipin (14-methyl-hexadecanoyl, anteiso-C17) + 0.010648 cardiolipin (15-methyl-hexadecanoyl, iso-C17) + 0.0030965 CoA + 0.0030965 Co2+ + 0.025011 core oligosaccharide lipid A + 0.084104 CTP + 0.0030965 Cu2+ + 0.076146 L-cysteine + 0.019531 dATP + 0.012514 dCTP + 0.012514 dGTP + DNA replication + 0.019531 dTTP + 0.0030965 FAD + 0.0030965 Fe2+ + 0.0030965 Fe3+ + 0.21909 L-glutamine + 0.21909 L-glutamate(1-) + 0.50987 Glycine + 0.0030965 Reduced glutathione + 0.13541 GTP + 35.5403 H2O + 0.079264 L-histidine + 0.2418 L-isoleucine + 0.0030965 potassium + 0.37539 L-leucine + 0.28544 L-lysinium(1+) + 0.1278 L-methionine + 0.0030965 magnesium + 0.0030965 Mn2+ + 0.0030965 Menaquinone 8 + 0.0030965 NAD+ + 0.0030965 NADP+ + 0.010648 phosphatidylethanolamine (dioctadecanoyl, n-C18:0) + 0.010648 Phosphatidylethanolamine (14-methyl-hexadecanoyl, anteiso-C17) + 0.010648 Phosphatidylethanolamine (15-methyl-hexadecanoyl, iso-C17) + 0.010648 Phosphatidylglycerol (dioctadecanoyl, n-C18:0) + 0.010648 Phosphatidylglycerol (14-methyl-hexadecanoyl, anteiso-C17) + 0.010648 Phosphatidylglycerol (15-methyl-hexadecanoyl, iso-C17) + 0.15452 L-phenylalanine + 0.0030965 Protoheme + 0.18435 L-proline + Protein biosynthesis + 0.0030965 Putrescine + 0.0030965 Pyridoxal 5-phosphate + 0.0030965 Ubiquinone-8 + 0.0030965 Riboflavin + RNA transcription + 0.17946 L-serine + 0.0030965 Siroheme + 0.0030965 sulfate + 0.0030965 Spermidine + 0.0030965 5,6,7,8-Tetrahydrofolate + 0.0030965 Thiamine diphosphate + 0.21107 L-threonine + 0.047202 L-tryptophan + 0.12068 L-tyrosine + 0.025011 Undecaprenyl diphosphate + 0.090832 UTP + 0.35223 L-valine + 0.0030965 Zinc -> 0.025011 Peptidoglycan polymer (n-1 subunits) + 40 ADP + 0.0030965 apoprotein + Produced biomass + 0.0030965 Cobinamide + 0.0030965 5,6-Dimethylbenzimidazole + 40 H+ + 39.9969 phosphate + 0.48461 Diphosphate  (cytosol)

5. NADH dehydrogenase (ubiquinone-8 & 3.5 protons), EC 1.6.5.3
   4.5 H+ [cytosol] + NADH [cytosol] + Ubiquinone-8 [cytosol] -> 3.5 H+ [extracellular space] + NAD+ [cytosol] + Ubiquinol-8 [cytosol]
   Genes: (g.3220.peg.436) and (g.3220.peg.260) and (g.3220.peg.111) and (g.3220.peg.516 or g.3220.peg.647) and (g.3220.peg.436) and (g.3220.peg.102) and (g.3220.peg.369) and (g.3220.peg.399) and (g.3220.peg.137) and (g.3220.peg.810 or g.3220.peg.152) and (g.3220.peg.278)